Terpenoid backbone biosynthesis in an organism or community that the file does not name
Subsystem of SRR9275266.asm1 (Gibbons-Lab/2021_microbiome_course_data), a genome-scale metabolic model of an organism or community that the file does not name. It holds 4 reactions and 3 genes.
The model file names no subsystems; reactions are grouped by the subsystem or pathway that their identifiers have in BiGG, VMH, KEGG or MetaCyc, so a group may be only a fragment of its pathway.

- Geranylgeranyl diphosphate + Isopentenyl diphosphate => All trans Pentaprenyl diphosphate + Diphosphate in the cytosol. Geranylgeranyltranstransferase (EC 2.5.1.81), encoded by k79_197_6 or k79_36_25. Rhea 25694, 25695; KEGG R07475; MetaNetX MNXR100137.
- Isopentenyl diphosphate + All trans Pentaprenyl diphosphate => All trans Hexaprenyl diphosphate + Diphosphate in the cytosol. Trans pentaprenyltranstransferase (EC 2.5.1.-), encoded by k79_197_6. Rhea 22632, 22633; KEGG R05613; MetaNetX MNXR103150.
- 2-C-methyl-D-erythritol 2,4-cyclodiphosphate + Reduced ferredoxin + H+ <=> Oxidized ferredoxin + 1-hydroxy-2-methyl-2-(E)-butenyl 4-diphosphate + H2O in the cytosol. MECDPDH4E, encoded by k79_96_32.
- 2-C-methyl-D-erythritol 2,4-cyclodiphosphate + NADPH => 1-hydroxy-2-methyl-2-(E)-butenyl 4-diphosphate + H2O + NADP+ in the cytosol. 2C-methyl-D-erythritol 2,4 cyclodiphosphate dehydratase, encoded by k79_96_32. MetaNetX MNXR101451.